Test_Vnatri (27410/group-assignment-2021-Group-69420-lycopene-production-in-S.cerevisiae): Murein Biosynthesis
Organism: an organism or community that the file does not name
12 reactions and 9 genes.
The model file names no subsystems; reactions are grouped by the subsystem or pathway that their identifiers have in BiGG, VMH, KEGG or MetaCyc, so a group may be only a fragment of its pathway.

1. Murein D,D-carboxypeptidase (murein5p3p) (periplasm) (MDDCP5pp), EC 3.4.16.4
   H2O + Two linked disacharide pentapeptide and tripeptide murein units (uncrosslinked, middle of chain) → D-Alanine + Two linked disacharide tetrapeptide and tripeptide murein units (uncrosslinked, middle of chain)  (periplasm)
   Genes: WP_014231045.1 or WP_014232896.1 or WP_020333460.1

2. Murein polymerizing transglycosylase (MPTG)
   2 Undecaprenyl-diphospho-N-acetylmuramoyl-(N-acetylglucosamine)-L-ala-D-glu-meso-2,6-diaminopimeloyl-D-ala-D-ala [cytosol] → 2 H+ [cytosol] + 2 Undecaprenyl diphosphate [cytosol] + Two linked disacharide pentapeptide murein units (uncrosslinked, middle of chain) [periplasm]
   Genes: WP_020333932.1 or WP_020334618.1 or WP_024372783.1 or (WP_020333932.1 and WP_024372783.1) or (WP_020334618.1 and WP_024372783.1)

3. Murein crosslinking transpeptidase 1A:(A2pm->D-ala) (periplasm) (MCTP1App)
   Two linked disacharide pentapeptide murein units (uncrosslinked, middle of chain) → D-Alanine + Two disacharide linked murein units, pentapeptide crosslinked tetrapeptide (A2pm->D-ala) (middle of chain)  (periplasm)
   Genes: WP_014231048.1 or WP_020333932.1 or WP_020334618.1 or WP_020335884.1

4. Murein D,D-carboxypeptidase (murein5px4p) (periplasm) (MDDCP1pp), EC 3.4.16.4
   H2O + Two disacharide linked murein units, pentapeptide crosslinked tetrapeptide (A2pm->D-ala) (middle of chain) → D-Alanine + Two disacharide linked murein units, tetrapeptide corsslinked tetrapeptide (A2pm->D-ala) (middle of chain)  (periplasm)
   Genes: WP_014231045.1 or WP_014232896.1 or WP_020333460.1

5. Murein L,D-carboxypeptidase (murein5px4p) (periplasm) (MLDCP1App), EC 3.4.17.13
   H2O + Two disacharide linked murein units, pentapeptide crosslinked tetrapeptide (A2pm->D-ala) (middle of chain) → D-Alanyl-D-alanine + Two disacharide linked murein units, tripeptide crosslinked tetrapeptide (A2pm->D-ala) (middle of chain)  (periplasm)

6. Murein crosslinking transpeptidase 1B:(A2pm->A2pm) (periplasm) (MCTP1Bpp)
   Two linked disacharide pentapeptide murein units (uncrosslinked, middle of chain) → D-Alanyl-D-alanine + Two disacharide linked murein units, pentapeptide corsslinked tripeptide (A2pm->A2pm) (middle of chain)  (periplasm)
   Genes: WP_020333932.1 or WP_020334618.1

7. Murein L,D-carboxypeptidase (murein5px3p) (periplasm) (MLDCP3App), EC 3.4.17.13
   H2O + Two disacharide linked murein units, pentapeptide corsslinked tripeptide (A2pm->A2pm) (middle of chain) → D-Alanyl-D-alanine + Two disacharide linked murein units, tripeptide crosslinked tripeptide (A2pm->A2pm) (middle of chain)  (periplasm)

8. Murein D,D-carboxypeptidase (murein5p5p) (periplasm) (MDDCP3pp), EC 3.4.16.4
   H2O + Two linked disacharide pentapeptide murein units (uncrosslinked, middle of chain) → D-Alanine + Two linked disacharide pentapeptide and tetrapeptide murein units (uncrosslinked, middle of chain)  (periplasm)
   Genes: WP_014231045.1 or WP_014232896.1 or WP_020333460.1

9. Murein D,D-carboxypeptidase (murein5p4p) (periplasm) (MDDCP4pp), EC 3.4.16.4
   H2O + Two linked disacharide pentapeptide and tetrapeptide murein units (uncrosslinked, middle of chain) → D-Alanine + Two linked disacharide tetrapeptide murein units (uncrosslinked, middle of chain)  (periplasm)
   Genes: WP_014231045.1 or WP_014232896.1 or WP_020333460.1

10. Murein polymerizing transglycosylase 2 (three linked units) (MPTG2)
   Undecaprenyl-diphospho-N-acetylmuramoyl-(N-acetylglucosamine)-L-ala-D-glu-meso-2,6-diaminopimeloyl-D-ala-D-ala [cytosol] + Two linked disacharide pentapeptide murein units (uncrosslinked, middle of chain) [periplasm] → H+ [cytosol] + Undecaprenyl diphosphate [cytosol] + Three linked disacharide pentapeptide murein units (uncrosslinked, middle of chain) [periplasm]
   Genes: WP_014234984.1 or WP_020333932.1 or WP_020334618.1 or WP_024372783.1 or (WP_020333932.1 and WP_024372783.1) or (WP_020334618.1 and WP_024372783.1)

11. Murein crosslinking transpeptidase 1A:(A2pm->D-ala) (periplasm) (MCTP2App)
   Three linked disacharide pentapeptide murein units (uncrosslinked, middle of chain) → 2 D-Alanine + Three disacharide linked murein units (pentapeptide crosslinked tetrapeptide (A2pm->D-ala) tetrapeptide corsslinked tetrapeptide (A2pm->D-ala)) (middle of chain)  (periplasm)
   Genes: WP_014231048.1 or WP_020333932.1 or WP_020334618.1 or WP_020335884.1

12. Murein D,D-carboxypeptidase (murein5px4px4p) (periplasm) (MDDCP2pp), EC 3.4.16.4
   H2O + Three disacharide linked murein units (pentapeptide crosslinked tetrapeptide (A2pm->D-ala) tetrapeptide corsslinked tetrapeptide (A2pm->D-ala)) (middle of chain) → D-Alanine + Three disacharide linked murein units (tetrapeptide crosslinked tetrapeptide (A2pm->D-ala) & tetrapeptide corsslinked tetrapeptide (A2pm->D-ala)) (middle of chain)  (periplasm)
   Genes: WP_014231045.1 or WP_014232896.1 or WP_020333460.1